CoA synthesis in Streptococcus pneumoniae PCS8106
Subsystem of AGORA2 Streptococcus pneumoniae PCS8106, a genome-scale metabolic model of Streptococcus pneumoniae PCS8106, version 2.01. It holds 9 reactions and 11 genes.

1. acyl-carrier protein synthase (ACPS1), EC 2.7.8.7
   apoprotein + CoA → acyl carrier protein + H+ + adenosine 3,5-bismonophosphate(4-)  (cytosol)
   Genes: PCS8106_RS11040

2. 2 dehydropantoate 2 reductase (DPRr), EC 1.1.1.169
   2-Dehydropantoate + H+ + NADPH ⇌ NADP+ + (R)-Pantoate  (cytosol)
   Genes: PCS8106_RS13015

3. Pantothenate Kinase (PNTK), EC 2.7.1.33
   ATP + (R)-Pantothenate → D-4-Phosphopantothenate + ADP + H+  (cytosol)
   Genes: 1159081.3.1417_7.peg

4. Phosphopantothenate-Cysteine Ligase (PPNCL3), EC 6.3.2.-, 6.3.2.5
   D-4-Phosphopantothenate + ATP + L-cysteine → N-((R)-4-Phosphopantothenoyl)-L-cysteine + AMP + H+ + Diphosphate  (cytosol)
   Genes: PCS8106_RS05500 or PCS8106_RS09850

5. Phosphopantothenoylcysteine Decarboxylase (PPCDC), EC 4.1.1.36
   N-((R)-4-Phosphopantothenoyl)-L-cysteine + H+ → CO2 + Pantetheine 4-phosphate  (cytosol)
   Genes: 1159081.3.2108.peg or 1159081.3.451.peg

6. Phosphopantetheine Adenylyltransferase (Ec 2.7.7.3) (PTPAT)
   ATP + H+ + Pantetheine 4-phosphate → Dephospho-CoA + Diphosphate  (cytosol)
   Genes: 1159081.3.1555_15.peg or 1159081.3.1556_15.peg

7. Dephospho Coenzyme A Kinase (DPCOAK), EC 2.7.1.24
   ATP + Dephospho-CoA → ADP + CoA + H+  (cytosol)
   Genes: 1159081.3.538_12.peg

8. ATP:Pantothenate 4-Phosphotransferase (r0578), EC 2.7.1.33
   ATP + pantetheine ⇌ ADP + H+ + Pantetheine 4-phosphate  (cytosol)
   Genes: 1159081.3.1417_7.peg

9. (R)-4-Phosphopantothenate:L-Cysteine Ligase Ec:6.3.2.5 (r0671)
   D-4-Phosphopantothenate + CTP + L-cysteine → N-((R)-4-Phosphopantothenoyl)-L-cysteine + CMP + H+ + Diphosphate  (cytosol)
   Genes: 1159081.3.452.peg